ubiquinol-8 biosynthesis (eukaryotic) in Tardibacter chloracetimidivorans
Subsystem of 1921510.0 (lanl/friendlyNets), a genome-scale metabolic model of Tardibacter chloracetimidivorans. It holds 3 reactions.
The model file names no subsystems; reactions are grouped by the subsystem or pathway that their identifiers have in BiGG, VMH, KEGG or MetaCyc, so a group may be only a fragment of its pathway.

reaction | equation | compartment | EC | gene rule | PMID
RXN-9277 | NADPH + O2 + H+ + 3-Octaprenyl-4-hydroxybenzoate → 3,4-dihydroxy-5-all-trans-octaprenylbenzoate + H2O + NADP | cytosol | 1.14.13.- | - | -
3-octaprenyl-4,5-dihydroxybenzoate methyltransferase | S-Adenosyl-L-methionine + 3,4-dihydroxy-5-all-trans-octaprenylbenzoate → S-Adenosyl-homocysteine + H+ + 3-(3,7,11,15,19,23-octamethyltetracosa-2,6,10,14,18,22-hexaenyl) -4-hydroxy-5-methoxy-benzoic acid | cytosol | 2.1.1.114 | - | -
RXN-9283 | 3-(3,7,11,15,19,23-octamethyltetracosa-2,6,10,14,18,22-hexaenyl) -4-hydroxy-5-methoxy-benzoic acid + H+ → CO2 + 2-Octaprenyl-6-methoxyphenol | cytosol | 4.1.1.- | - | -